One subsystem of Lactobacillus brevis subsp gravesensis ATCC 27305 (princebaban11-AxcGod/Cognibiota_Insilico), a genome-scale metabolic model of Levilactobacillus brevis: 3 reactions and 2 genes.
The model file names no subsystems; reactions are grouped by the subsystem or pathway that their identifiers have in BiGG, VMH, KEGG or MetaCyc, so a group may be only a fragment of its pathway.

- CoA + (R)-mevalonate + 2 NADP+ <=> 2 H+ + Hydroxymethylglutaryl-CoA + 2 NADPH in the cytosol. (R)-Mevalonate:NADP+ Oxidoreductase (Coa Acylating), no gene assigned.
- CoA + H+ + Hydroxymethylglutaryl-CoA <=> Acetoacetyl-CoA + Acetyl-CoA + H2O in the cytosol. Hydroxymethylglutaryl CoA synthase (EC 2.3.3.10), encoded by 525310.3.peg.2110.
- Farnesyl diphosphate + Isopentenyl diphosphate => 2-trans,6-trans,10-trans-geranylgeranyl diphosphate(3-) + Diphosphate in the cytosol. Farnesyltranstransferase (EC 2.5.1.29), encoded by 525310.3.peg.2671.

Genes: 525310.3.peg.2671, 525310.3.peg.2110

Subsystem: Cholesterol metabolism